AGORA2 Helicobacter pylori Rif2: Cell wall biosynthesis
Organism: Helicobacter pylori Rif2
35 reactions and 25 genes.
Reactions are grouped by the subsystem they have in other AGORA2 strains.

reaction | equation | compartment | EC | gene rule | PMID
CDPEAS: R07384 | CMP + 2 H+ + Plasmenylethanolamine <-> 1-Alkenyl-2-acylglycerol + CDP-ethanolamine(1-) | cytoplasm | - | C730_RS02555 or WP_000967129.1 | -
ETHAAL: Ethanolamine ammonia-lyase | Ethanolamine -> Acetaldehyde + Ammonium | cytoplasm | 4.3.1.7 | C730_RS05705 or WP_000893828.1 | -
G1PACT: glucosamine-1-phosphate N-acetyltransferase | Acetyl-CoA + D-Glucosamine 1-phosphate -> N-Acetyl-D-glucosamine 1-phosphate + CoA + H+ | cytoplasm | 2.3.1.157 | 1234600.3.713_5_4.peg | -
GLNSP1: glutamine synthetase (uaaAgld) | ATP + Ammonium + Undecaprenyl-diphospho-N-acetylmuramoyl-(N-acetylglucosamine)-L-alanyl-D-glutamyl-L-lysyl-D-alanyl-D-alanine -> ADP + H+ + phosphate + Undecaprenyl-diphospho-N-acetylmuramoyl-(N-acetylglucosamine)-L-alanyl-D-glutaminyl-L-lysyl-D-alanyl-D-alanine | cytoplasm | 6.3.1.2 | C730_RS02640 | -
HDG3PACT: Hexadecanoyl(palmitoyl)-glycerol-3-phosphate O-acyltransferase | Glycerol 3-phosphate + fa6coa,Iso-C16:0 CoA Isohexadecanoyl-CoA <-> 1-hexadecanoyl-sn-glycerol 3-phosphate + CoA | cytoplasm | - | WP_000446716.1 or (C730_RS01035 and C730_RS07765) | -
PGAMT: phosphoglucosamine mutase | D-Glucosamine 1-phosphate <-> D-Glucosamine 6-phosphate | cytoplasm | 5.4.2.10 | 1234600.3.76_3.peg | -
SGAT: Stearoyl-glycerol-3-phosphate O-acyltransferase | Glycerol 3-phosphate + Stearoyl-CoA (n-C18:0CoA) -> 1-octadecanoyl-sn-glycerol 3-phosphate + CoA | cytoplasm | - | WP_000446716.1 or (C730_RS01035 and C730_RS07765) | -
TDG3PACT: Tetradecanoyl-CoA(myristoyl)-glycerol-3-phosphate O-acyltransferase | Glycerol 3-phosphate + Tetradecanoyl-CoA (n-C14:0CoA) <-> 1-tetradecanoyl-sn-glycerol 3-phosphate + CoA | cytoplasm | - | WP_000446716.1 or (C730_RS01035 and C730_RS07765) | -
TDPDRE: DTDP-4-Dehydrorhamnose 3, 5-Epimerase | dTDP-4-dehydro-6-deoxy-alpha-D-glucose(2-) -> dTDP-4-dehydro-6-deoxy-L-mannose(2-) | cytoplasm | 5.1.3.13 | - | -
TECA5S140: myristoyl-lipoteichoic acid synthesis (n=24), linked, N-acetylglucosamine substituted | Myristoyllipoteichoic acid (n=24), linked, unsubstituted + 24 UDP-N-acetyl-alpha-D-glucosamine(2-) <-> 24 H+ + Myristoyllipoteichoic acid (n=24), linked, N-acetyl-D-glucosamine + 24 UDP | cytoplasm | 2.7.8.- | C730_RS08125 | -
TECA5S160: palmitoyl-lipoteichoic acid synthesis (n=24), linked, N-acetylglucosamine substituted | Palmitoyllipoteichoic acid (n=24), linked, unsubstituted + 24 UDP-N-acetyl-alpha-D-glucosamine(2-) <-> 24 H+ + Palmitoyllipoteichoic acid (n=24), linked, N-acetyl-D-glucosamine + 24 UDP | cytoplasm | 2.7.8.- | C730_RS08125 | -
TECA5S180: stearoyl-lipoteichoic acid synthesis (n=24), linked, N-acetylglucosamine substituted | Stearoyllipoteichoic acid (n=24), linked, unsubstituted + 24 UDP-N-acetyl-alpha-D-glucosamine(2-) <-> 24 H+ + Stearoyllipoteichoic acid (n=24), linked, N-acetyl-D-glucosamine + 24 UDP | cytoplasm | 2.7.8.- | C730_RS08125 | -
TECA5SAI15: anteisopentadecanoyl-lipoteichoic acid synthesis (n=24), linked, N-acetylglucosamine substituted | Anteisopentadecanoyllipoteichoic acid (n=24), linked, unsubstituted + 24 UDP-N-acetyl-alpha-D-glucosamine(2-) <-> Anteisopentadecanoyllipoteichoic acid (n=24), linked, N-acetyl-D-glucosamine + 24 H+ + 24 UDP | cytoplasm | 2.7.8.- | C730_RS08125 | -
TECA5SAI17: anteisoheptadecanoyl-lipoteichoic acid synthesis (n=24), linked, N-acetylglucosamine substituted | Anteisoheptadecanoyllipoteichoic acid (n=24), linked, unsubstituted + 24 UDP-N-acetyl-alpha-D-glucosamine(2-) <-> Anteisoheptadecanoyllipoteichoic acid (n=24), linked, N-acetyl-D-glucosamine + 24 H+ + 24 UDP | cytoplasm | 2.7.8.- | C730_RS08125 | -
TECA5SI14: isotetradecanoyl-lipoteichoic acid synthesis (n=24), linked, N-acetylglucosamine substituted | Isotetradecanoyllipoteichoic acid (n=24), linked, unsubstituted + 24 UDP-N-acetyl-alpha-D-glucosamine(2-) <-> 24 H+ + Isotetradecanoyllipoteichoic acid (n=24), linked, N-acetyl-D-glucosamine + 24 UDP | cytoplasm | 2.7.8.- | C730_RS08125 | -
TECA5SI15: isopentadecanoyl-lipoteichoic acid synthesis (n=24), linked, N-acetylglucosamine substituted | Isopentadecanoyllipoteichoic acid (n=24), linked, unsubstituted + 24 UDP-N-acetyl-alpha-D-glucosamine(2-) <-> 24 H+ + Isopentadecanoyllipoteichoic acid (n=24), linked, N-acetyl-D-glucosamine + 24 UDP | cytoplasm | 2.7.8.- | C730_RS08125 | -
TECA5SI16: isohexadecanoyl-lipoteichoic acid synthesis (n=24), linked, N-acetylglucosamine substituted | Isohexadecanoyllipoteichoic acid (n=24), linked, unsubstituted + 24 UDP-N-acetyl-alpha-D-glucosamine(2-) <-> 24 H+ + Isohexadecanoyllipoteichoic acid (n=24), linked, N-acetyl-D-glucosamine + 24 UDP | cytoplasm | 2.7.8.- | C730_RS08125 | -
TECA5SI17: isoheptadecanoyl-lipoteichoic acid synthesis (n=24), linked, N-acetylglucosamine substituted | Isoheptadecanoyllipoteichoic acid (n=24), linked, unsubstituted + 24 UDP-N-acetyl-alpha-D-glucosamine(2-) <-> 24 H+ + Isoheptadecanoyllipoteichoic acid (n=24), linked, N-acetyl-D-glucosamine + 24 UDP | cytoplasm | 2.7.8.- | C730_RS08125 | -
UAPGR: UDP-N-acetylenolpyruvoylglucosamine reductase | H+ + NADPH + UDP-N-acetyl-3-O-(1-carboxyvinyl)-D-glucosamine -> NADP+ + UDP-N-acetylmuramate | cytoplasm | 1.1.1.158 | C730_RS07300 or WP_000894903.1 | -
UAMAS: UDP-N-acetylmuramoyl-L-alanine synthetase | L-alanine + ATP + UDP-N-acetylmuramate -> ADP + H+ + phosphate + UDP-N-acetylmuramoyl-L-alanine | cytoplasm | 6.3.2.8 | C730_RS03210 | -
UAMAGS: UDP-N-acetylmuramoyl-L-alanyl-D-glutamate synthetase | ATP + D-Glutamate + UDP-N-acetylmuramoyl-L-alanine -> ADP + H+ + phosphate + UDP-N-acetylmuramoyl-L-alanyl-D-glutamate | cytoplasm | 6.3.2.9 | WP_000703484.1 or C730_RS02560 | -
AMAGLL: UDP-N-acetylmuramoyl-L-alanyl-D-glutamate:L-lysine ligase | ATP + L-lysine + UDP-N-acetylmuramoyl-L-alanyl-D-glutamate <-> ADP + H+ + phosphate + UDP-N-acetylmuramoyl-L-alanyl-alpha-D-glutamyl-L-lysine | cytoplasm | - | C730_RS03865 or WP_001087914.1 or WP_000816579.1 | -
UAAGDS: UDP-N-acetylmuramoyl-L-alanyl-D-glutamyl-meso-2,6-diaminopimelate synthetase | meso-2,6-Diaminoheptanedioate + ATP + UDP-N-acetylmuramoyl-L-alanyl-D-glutamate -> ADP + H+ + phosphate + UDP-N-acetylmuramoyl-L-alanyl-D-gamma-glutamyl-meso-2,6-diaminopimelate | cytoplasm | 6.3.2.13 | C730_RS07690 | -
UGMDDS: UDP-N-acetylmuramoyl-L-alanyl-D-glutamyl-meso-2,6-diaminopimeloyl-D-alanyl-D-alanine synthetase | D-Alanyl-D-alanine + ATP + UDP-N-acetylmuramoyl-L-alanyl-D-gamma-glutamyl-meso-2,6-diaminopimelate -> ADP + H+ + phosphate + UDP-N-acetylmuramoyl-L-alanyl-D-glutamyl-meso-2,6-diaminopimeloyl-D-alanyl-D-alanine | cytoplasm | 6.3.2.15 | - | -
PAPPT3: phospho-N-acetylmuramoyl-pentapeptide-transferase (meso-2,6-diaminopimelate) | Undecaprenyl phosphate + UDP-N-acetylmuramoyl-L-alanyl-D-glutamyl-meso-2,6-diaminopimeloyl-D-alanyl-D-alanine -> Undecaprenyl-diphospho-N-acetylmuramoyl-L-alanyl-D-glutamyl-meso-2,6-diaminopimeloyl-D-alanyl-D-alanine + UMP | cytoplasm | 2.7.8.13 | WP_000967129.1 or C730_RS02555 | -
UAGPT3: UDP-N-acetylglucosamine-N-acetylmuramyl-(pentapeptide)pyrophosphoryl-undecaprenol N-acetylglucosamine transferase | UDP-N-acetyl-alpha-D-glucosamine(2-) + Undecaprenyl-diphospho-N-acetylmuramoyl-L-alanyl-D-glutamyl-meso-2,6-diaminopimeloyl-D-alanyl-D-alanine -> H+ + Undecaprenyl-diphospho-N-acetylmuramoyl-(N-acetylglucosamine)-L-ala-D-glu-meso-2,6-diaminopimeloyl-D-ala-D-ala + UDP | cytoplasm | 2.4.1.227 | WP_000666573.1 or C730_RS05935 | -
GLNSP3: glutamine synthetase (uaagmda) | ATP + Ammonium + Undecaprenyl-diphospho-N-acetylmuramoyl-(N-acetylglucosamine)-L-ala-D-glu-meso-2,6-diaminopimeloyl-D-ala-D-ala -> ADP + H+ + phosphate + Undecaprenyl-diphospho-N-acetylmuramoyl-(N-acetylglucosamine)-L-alanyl-D-glutaminyl-meso-2,6-diaminopimeloyl-D-alanyl-D-alanine | cytoplasm | 6.3.1.2 | C730_RS02640 | -
PEPGLY: Peptidoglycan subunit synthesis | Peptidoglycan polymer (n-1 subunits) + H+ + Undecaprenyl-diphospho-N-acetylmuramoyl-(N-acetylglucosamine)-L-ala-D-glu-meso-2,6-diaminopimeloyl-D-ala-D-ala -> Peptidoglycan polymer (n subunits) + CO2 + Undecaprenyl diphosphate | cytoplasm | - | C730_RS03080 | -
UDCPDP: undecaprenyl-diphosphatase | H2O + Undecaprenyl diphosphate -> H+ + phosphate + Undecaprenyl phosphate | cytoplasm | 3.6.1.27 | - | -
ACGAMT: UDP-N-acetylglucosamine:undecaprenylphosphate N-acetylglucosamine -1-phosphate transferase | UDP-N-acetyl-alpha-D-glucosamine(2-) + Undecaprenyl phosphate -> UMP + Undecaprenyl diphospho N-acetyl-glucosamine | cytoplasm | 2.7.8.33 | C730_RS08125 | -
PAPPT2: phospho-N-acetylmuramoyl-pentapeptide-transferase (gamma-glutamate) | UDP-N-acetylmuramoyl-L-alanyl-gamma-D-glutamyl-L-lysyl-D-alanyl-D-alanine + Undecaprenyl phosphate -> Undecaprenyl-diphospho-N-acetylmuramoyl-L-alanyl-gamma-D-glutamyl-L-lysyl-D-alanyl-D-alanine + UMP | cytoplasm | 2.7.8.13 | WP_000967129.1 or C730_RS02555 | -
UAGPT2: UDP-N-acetylglucosamine-N-acetylmuramyl-(pentapeptide)pyrophosphoryl-undecaprenol N-acetylglucosamine transferase | Undecaprenyl-diphospho-N-acetylmuramoyl-L-alanyl-gamma-D-glutamyl-L-lysyl-D-alanyl-D-alanine + UDP-N-acetyl-alpha-D-glucosamine(2-) -> H+ + Undecaprenyl-diphospho-N-acetylmuramoyl-(N-acetylglucosamine)-L-alanyl-gamma-D-glutamyl-L-lysyl-D-alanyl-D-alanine + UDP | cytoplasm | 2.4.1.227 | WP_000666573.1 or C730_RS05935 | -
GLNSP2: glutamine synthetase (uaaGgla) | ATP + Ammonium + Undecaprenyl-diphospho-N-acetylmuramoyl-(N-acetylglucosamine)-L-alanyl-gamma-D-glutamyl-L-lysyl-D-alanyl-D-alanine -> ADP + H+ + phosphate + Undecaprenyl-diphospho-N-acetylmuramoyl-(N-acetylglucosamine)-L-alanyl-D-isoglutaminyl-L-lysyl-D-alanyl-D-alanine | cytoplasm | 6.3.1.2 | C730_RS02640 | -
UDCPDPS: Undecaprenyl diphosphate synthase | Farnesyl diphosphate + 8 Isopentenyl diphosphate -> 8 Diphosphate + Undecaprenyl diphosphate | cytoplasm | 2.5.1.31 | C730_RS06295 | -
URFGTT | 2-Octaprenyl-6-methoxy-1,4-benzoquinone + S-Adenosyl-L-methionine -> 2-Octaprenyl-3-methyl-6-methoxy-1,4-benzoquinone + S-Adenosyl-L-homocysteine + H+ | cytoplasm | 2.1.1.- | 1234600.3.1568_13.peg | -

Genes: C730_RS08125, C730_RS03865, WP_001087914.1, WP_000816579.1, C730_RS02555, WP_000967129.1, C730_RS05705, WP_000893828.1, 1234600.3.713_5_4.peg, C730_RS02640, WP_000446716.1, C730_RS01035, C730_RS07765, C730_RS03080, 1234600.3.76_3.peg, C730_RS07690, WP_000666573.1, C730_RS05935, WP_000703484.1, C730_RS02560, C730_RS03210, C730_RS07300, WP_000894903.1, C730_RS06295, 1234600.3.1568_13.peg